AGORA2 Stenotrophomonas maltophilia K279a: Sphingolipid metabolism
Organism: Stenotrophomonas maltophilia K279a
7 reactions and 5 genes.

1. N-Acetyl-D-galactosaminyl-(N-acetylneuraminyl)-D-galactosyl-D-glucosylceramide Hydrolase
   N-Acetyl-D-galactosaminyl-1,4-beta-N-acetylneuraminyl-2,3-alpha-D- galactosyl-1,4-beta-D-glucosylceramide + H2O <=> N-acetylneuraminate + GA2  (cytosol)
   Genes: SMLT_RS13880 or WP_012478944.1 or SMLT_RS02170

2. (N-Acetylneuraminyl)-D-galactosyl-D-glucosylceramide hydrolase
   beta-D-Galactosyl-1,4-beta-D-glucosylceramide + N-acetylneuraminate <=> alpha-N-acetylneuraminosyl-(2->3)-beta-D-galactosyl-(1->4)-beta-D-glucosylceramide(1-) + H2O  (cytosol)
   Genes: WP_012478944.1 or SMLT_RS13880 or SMLT_RS02170

3. Phosphatidate Phosphatase, EC 3.1.3.4
   ceramide 1-phosphate(2-) + H2O => N-acylsphingosine + phosphate  (cytosol)
   Genes: WP_012481087.1

4. CMP-2-aminoethylphosphonate: N-Acylsphingosine 2-aminoethylphosphonate transferase
   CMP-2-aminoethylphosphonate + N-acylsphingosine <=> CMP + Ceramide ciliatine + 2 H+  (cytosol)
   Genes: WP_012481363.1

5. Phosphatidate Phosphatase, EC 3.1.3.4
   H2O + sphingosine 1-phosphate(1-) => phosphate + sphingosine(1+)  (cytosol)
   Genes: WP_012481087.1

6. Sialidase, Cytosol (Neu2)
   N-acetylneuraminosyl-D-galactosyl-N-acetyl-D-galactosaminyl-(N-acetylneuraminosyl)-D-galactosyl-D-glucosylceramide dianion + H2O => N-acetylneuraminate + ganglioside GM1  (cytosol)
   Genes: WP_012478944.1 or SMLT_RS02170 or SMLT_RS13880

7. 3-Sn-Phosphatidate Phosphohydrolase Sphingolipid Metabolism, EC 3.1.3.4
   H2O + (2S,3R)-2-azaniumyl-3-hydroxyoctadecyl phosphate => phosphate + sphinganine(1+)  (cytosol)
   Genes: WP_012481087.1